beta-Alanine metabolism in Caldicellulosiruptor saccharolyticus (strain ATCC 43494 / DSM 8903)
Subsystem of Path2Models BMID000000140266, a genome-scale metabolic model of Caldicellulosiruptor saccharolyticus (strain ATCC 43494 / DSM 8903). It holds 6 reactions and 7 genes.
The model assigns no subsystems; reactions are grouped by the KEGG pathway of their KEGG reaction, so a group may be only a fragment of its pathway. Arrows are two-way because the pipeline did not curate directions.

reaction | equation | compartment | EC | gene rule | PMID
MNXR4895_i: S-adenosylmethioninamine:spermidine 3-aminopropyltransferase | H(+) + 5'-S-methyl-5'-thioadenosine + spermine(4+) <-> spermidine(3+) + S-adenosylmethioninaminium | intracellular | 2.5.1.16, 2.5.1.22 | Csac_1879 or MetaCyc_GJ17_417_MONOMER | -
MNXR4088_i: (R)-Pantoate:beta-alanine ligase (AMP-forming) | H(+) + diphosphate(3-) + AMP + (R)-pantothenate <-> beta-alanine zwitterion + ATP + (R)-pantoate | intracellular | 6.3.2.1 | Csac_2709 or MetaCyc_GJ17_2771_MONOMER | -
MNXR855_i: L-aspartate 1-carboxy-lyase (beta-alanine-forming) | H(+) + L-aspartate(1-) <-> CO(2) + beta-alanine zwitterion | intracellular | 4.1.1.11, 4.1.1.15 | Csac_2708 or MetaCyc_GJ17_2770_MONOMER | -
MNXR5290_i: N-Carbamoyl-beta-alanine amidohydrolase | 2 H(+) + H2O + N-carbamoyl-beta-alaninate <-> CO(2) + beta-alanine zwitterion + NH4(+) | intracellular | 3.5.1.6 | - | -
MNXR1810_i: 5,6-Dihydrouracil:NADP+ oxidoreductase | H(+) + uracil + NADPH <-> NADP(+) + 5,6-dihydrouracil | intracellular | 1.3.1.1, 1.3.1.2 | - | -
MNXR1580_i: 5,6-Dihydrouracil amidohydrolase | H2O + 5,6-dihydrouracil <-> H(+) + N-carbamoyl-beta-alaninate | intracellular | 3.5.2.2 | MetaCyc_GJ17_2130_MONOMER | -